De Novo Triacylglycerol Biosynthesis TG(21:0/a-17:0/a-25:0) (SMP0102330, PW103370)

Organism: Mus musculus
Category: Metabolic

Description
A triglyceride (TG, triacylglycerol, TAG, or triacylglyceride) is an ester derived from glycerol and three fatty acids. Triglycerides are the main constituents of body fat in humans and other animals, as well as vegetable fat. They are also present in the blood to enable the bidirectional transference of adipose fat and blood glucose from the liver, and are a major component of human skin oils (Wikipedia). De novo biosynthesis of triglycerides is also known as the phosphatidic acid pathway, and it is mainly associated with the liver and adipose tissue. All membrane-localized enzymes are coloured dark green in the image. First, dihydroxyacetone phosphate (or glycerone phosphate) from glycolysis is used by the cytosolic enzyme glycerol-3-phosphate dehydrogenase [NAD(+)] to synthesize sn-glycerol 3-phosphate. Second, the mitochondrial outer membrane enzyme glycerol-3-phosphate acyltransferase esterifies an acyl-group to the sn-1 position of sn-glycerol 3-phosphate to form 1-acyl-sn-glycerol 3-phosphate (lysophosphatidic acid or LPA). The next three steps are localized to the endoplasmic reticulum membrane. The enzyme 1-acyl-sn-glycerol-3-phosphate acyltransferase converts LPA into phosphatidic acid (1,2-diacyl-sn-glycerol 3-phosphate) by esterifying an acyl-group to the sn-2 position of the glycerol backbone. Next, magnesium-dependent phosphatidate phosphatase catalyzes the conversion of phosphatidic acid into diacylglycerol. Last, the enzyme diacylglycerol O-acyltransferase synthesizes triacylglycerol from diacylglycerol and a fatty acyl-CoA.

Reactions
1. NADH + Dihydroxyacetone phosphate + Hydrogen Ion => NAD + Glycerol 3-phosphate; enzyme: Glycerol-3-phosphate dehydrogenase [NAD(+)], cytoplasmic (Gpd1)
2. Heneicosanoyl-CoA + Glycerol 3-phosphate => Coenzyme A + LPA(21:0/0:0); enzyme: Glycerol-3-phosphate acyltransferase 1, mitochondrial (Gpam)
3. Transport: LPA(21:0/0:0) [Mitochondrial Outer Membrane] => LPA(21:0/0:0) [Endoplasmic Reticulum Membrane]
4. Anteisoheptadecanoyl-CoA + LPA(21:0/0:0) => Coenzyme A + PA(21:0/a-17:0); enzyme: 1-acyl-sn-glycerol-3-phosphate acyltransferase beta (Agpat2)
5. Water + PA(21:0/a-17:0) => DG(21:0/a-17:0/0:0) + Phosphate; enzyme: Phosphatidate phosphatase LPIN1 (Lpin1)
6. DG(21:0/a-17:0/0:0) + Anteisopentacosanoyl-CoA => Coenzyme A + TG(21:0/a-17:0/a-25:0); enzyme: Diacylglycerol O-acyltransferase 1 (Dgat1)

Linked pathways
Glycolysis via Dihydroxyacetone phosphate

Proteins
Diacylglycerol O-acyltransferase 1 (Dgat1, Q9Z2A7); Glycerol-3-phosphate acyltransferase 1, mitochondrial (Gpam, Q61586); Phosphatidate phosphatase LPIN1 (Lpin1, Q91ZP3); 1-acyl-sn-glycerol-3-phosphate acyltransferase beta (Agpat2, Q8K3K7); Glycerol-3-phosphate dehydrogenase [NAD(+)], cytoplasmic (Gpd1, P13707)

Metabolites
Anteisoheptadecanoyl-CoA; Anteisopentacosanoyl-CoA; Coenzyme A; DG(21:0/a-17:0/0:0); Dihydroxyacetone phosphate; Glycerol 3-phosphate; Heneicosanoyl-CoA; Hydrogen Ion; LPA(21:0/0:0); NAD; NADH; PA(21:0/a-17:0); Phosphate; TG(21:0/a-17:0/a-25:0); Water